A KEGG organism pathway
Organism: Salmonella enterica subsp. enterica serovar Schwarzengrund (Prokaryotes > Bacteria > Enterobacteria > Salmonella)
Genes are placed on KEGG's reference pathway by orthology. The organism may not use every step.

Reaction sequence 1
1) L-Aspartate => Iminoaspartate. L-Aspartate + Oxygen <=> Iminoaspartate + Hydrogen peroxide (R00481, EC 1.4.3.16). Catalysed by L-aspartate oxidase: nadB (SeSA_A2834).
2) Iminoaspartate => Quinolinate. Quinolinate + 2 H2O + Orthophosphate <=> Iminoaspartate + Glycerone phosphate (R04292, EC 2.5.1.72). Catalysed by quinolinate synthase: nadA (SeSA_A0915).
3) Quinolinate => Nicotinate D-ribonucleotide. Nicotinate D-ribonucleotide + Diphosphate + CO2 <=> Quinolinate + 5-Phospho-alpha-D-ribose 1-diphosphate (R03348, EC 2.4.2.19). Catalysed by nicotinate-nucleotide pyrophosphorylase (carboxylating): nadC (SeSA_A0162).
4) Nicotinate D-ribonucleotide <=> Deamino-NAD+. ATP + Nicotinate D-ribonucleotide <=> Diphosphate + Deamino-NAD+ (R03005, EC 2.7.7.1, 2.7.7.18). Catalysed by nicotinate-nucleotide adenylyltransferase: nadD (SeSA_A0805); HTH-type transcriptional regulator, transcriptional repressor of NAD biosynthesis genes: SeSA_A4831.
5) Deamino-NAD+ => NAD+. ATP + Deamino-NAD+ + Ammonia <=> AMP + Diphosphate + NAD+ (R00189, EC 6.3.1.5). Catalysed by NAD+ synthase: nadE (SeSA_A1407).

Further reactions
  Succinate semialdehyde => Succinate. Succinate semialdehyde + NAD+ + H2O <=> Succinate + NADH + H+ (R00713, EC 1.2.1.16, 1.2.1.24). Catalysed by succinate-semialdehyde dehydrogenase / glutarate-semialdehyde dehydrogenase: SeSA_A4778; succinate-semialdehyde dehydrogenase: SeSA_A1629.
  Succinate semialdehyde => Succinate. Succinate semialdehyde + NADP+ + H2O <=> Succinate + NADPH + H+ (R00714, EC 1.2.1.16, 1.2.1.79). Catalysed by succinate-semialdehyde dehydrogenase / glutarate-semialdehyde dehydrogenase: SeSA_A4778; succinate-semialdehyde dehydrogenase: SeSA_A1629.
  Nicotinate D-ribonucleotide <=> Nicotinate. Nicotinate D-ribonucleotide + Diphosphate + ADP + Orthophosphate <=> Nicotinate + 5-Phospho-alpha-D-ribose 1-diphosphate + ATP + H2O + H+ (R01724, EC 6.3.4.21). Catalysed by nicotinate phosphoribosyltransferase: pncB (SeSA_A1118).
  Nicotinate D-ribonucleotide => Nicotinate D-ribonucleoside. Nicotinate D-ribonucleotide + H2O <=> Nicotinate D-ribonucleoside + Orthophosphate (R03346, EC 3.1.3.5). Catalysed by 5'-nucleotidase: SeSA_A0836; 5'/3'-nucleotidase: surE (SeSA_A3078); 5'-nucleotidase / UDP-sugar diphosphatase: SeSA_A0557.
  Nicotinate D-ribonucleoside <=> Nicotinate. Nicotinate D-ribonucleoside + Orthophosphate <=> Nicotinate + alpha-D-Ribose 1-phosphate + H+ (R02295, EC 2.4.2.1). Catalysed by purine-nucleoside phosphorylase: xapA (SeSA_A2657); purine-nucleoside phosphorylase: deoD (SeSA_A4824).
  Deamino-NAD+ => Nicotinate D-ribonucleotide. Deamino-NAD+ + H2O <=> AMP + Nicotinate D-ribonucleotide (R03004, EC 3.6.1.22, 3.6.1.9). Catalysed by NAD+ diphosphatase: nudC (SeSA_A4377); nucleoside triphosphate diphosphatase: SeSA_A3112.
  Nicotinamide => Nicotinate. Nicotinamide + H2O <=> Nicotinate + Ammonia (R01268, EC 3.5.1.19). Catalysed by nicotinamidase/pyrazinamidase: SeSA_A1387.
  NAD+ => Nicotinamide D-ribonucleotide. NAD+ + H2O <=> AMP + Nicotinamide D-ribonucleotide (R00103, EC 3.6.1.22, 3.6.1.9). Catalysed by NAD+ diphosphatase: nudC; nucleoside triphosphate diphosphatase: SeSA_A3112.
  Nicotinamide D-ribonucleotide <=> NAD+. ATP + Nicotinamide D-ribonucleotide <=> Diphosphate + NAD+ (R00137, EC 2.7.7.1, 2.7.7.18). Catalysed by nicotinate-nucleotide adenylyltransferase: nadD; HTH-type transcriptional regulator, transcriptional repressor of NAD biosynthesis genes: SeSA_A4831.
  NAD+ => NADP+. ATP + NAD+ <=> ADP + NADP+ (R00104, EC 2.7.1.23). Catalysed by NAD+ kinase: ppnK (SeSA_A2878).
  NAD+ <=> NADP+. NADPH + NAD+ <=> NADP+ + NADH (R00112, EC 1.6.1.1). Catalysed by NAD(P) transhydrogenase: sthA (SeSA_A4336).
  NAD+ => Nicotinamide. NAD+ + Histone N6-acetyl-L-lysine + H2O <=> Nicotinamide + Histone-L-lysine + O-Acetyl-ADP-ribose + H+ (R10633, EC 2.3.1.286). Catalysed by NAD-dependent protein deacetylase/lipoamidase: SeSA_A1298.
  NAD+ => Nicotinamide. NAD+ + Protein N6-acetyl-L-lysine + H2O <=> Nicotinamide + Protein lysine + O-Acetyl-ADP-ribose + H+ (R10634, EC 2.3.1.286). Catalysed by NAD-dependent protein deacetylase/lipoamidase: SeSA_A1298.
  NAD+ <=> NADP+. NADPH + NAD+ + H+ <=> NADP+ + NADH + H+ (R13176, EC 7.1.1.1). Catalysed by proton-translocating NAD(P)+ transhydrogenase subunit alpha: pntA (SeSA_A1579); proton-translocating NAD(P)+ transhydrogenase subunit beta: SeSA_A1580.
  Nicotinamide D-ribonucleotide => Nicotinate D-ribonucleotide. Nicotinamide D-ribonucleotide + H2O <=> Nicotinate D-ribonucleotide + Ammonia (R02322, EC 3.5.1.42). Catalysed by nicotinamide-nucleotide amidase: SeSA_A2981.
  Nicotinamide D-ribonucleotide => Nicotinamide-beta-riboside. Nicotinamide D-ribonucleotide + H2O <=> Nicotinamide-beta-riboside + Orthophosphate (R02323, EC 3.1.3.5). Catalysed by 5'-nucleotidase: SeSA_A0836; 5'/3'-nucleotidase: surE; 5'-nucleotidase / UDP-sugar diphosphatase: SeSA_A0557.
  Nicotinamide-beta-riboside <=> Nicotinamide. Nicotinamide-beta-riboside + Orthophosphate <=> Nicotinamide + alpha-D-Ribose 1-phosphate (R02294, EC 2.4.2.1). Catalysed by purine-nucleoside phosphorylase: xapA; purine-nucleoside phosphorylase: deoD.
  Nicotinamide-beta-riboside => Nicotinamide D-ribonucleotide. ATP + Nicotinamide-beta-riboside <=> ADP + Nicotinamide D-ribonucleotide (R02324, EC 2.7.1.22). Catalysed by HTH-type transcriptional regulator, transcriptional repressor of NAD biosynthesis genes: SeSA_A4831.

Name of this pathway: Nicotinate and nicotinamide metabolism - Salmonella enterica subsp. enterica serovar Schwarzengrund
KEGG pathway sew00760
Class: Metabolism > Metabolism of cofactors and vitamins

Modules complete in this genome
  NAD biosynthesis, aspartate => quinolinate => NAD (M00115)
